Cysteine and methionine metabolism - Lysinibacillus sp. RS11
KEGG pathway lyr00270
Organism: Lysinibacillus sp. RS11 (Prokaryotes > Bacteria > Bacilli > Lysinibacillus)
Genes are placed on KEGG's reference pathway by orthology. The organism may not use every step.
Only part of this genome's gene assignments is listed here.
Class: Metabolism > Amino acid metabolism

[Cysteine biosynthesis, serine => cysteine (module M00021, complete in this genome)]
1. L-Serine <=> O-Acetyl-L-serine. L-Serine + Acetyl-CoA <=> O-Acetyl-L-serine + CoA (R00586, EC 2.3.1.30). Catalysed by serine O-acetyltransferase: cysE (AB9L17_24455).
2. O-Acetyl-L-serine + Hydrogen sulfide => L-Cysteine. O-Acetyl-L-serine + Hydrogen sulfide <=> L-Cysteine + Acetate (R00897, EC 2.5.1.47). Catalysed by cysteine synthase: cysK (AB9L17_00560).

[Further reactions]
- L-Methionine => S-Adenosyl-L-methionine. Orthophosphate + Diphosphate + S-Adenosyl-L-methionine <=> ATP + L-Methionine + H2O (R00177, EC 2.5.1.6). Catalysed by S-adenosylmethionine synthetase: metK (AB9L17_19295).
- L-Homoserine => O-Phospho-L-homoserine. ATP + L-Homoserine <=> ADP + O-Phospho-L-homoserine (R01771, EC 2.7.1.39). Catalysed by homoserine kinase: thrB (AB9L17_22920).
- L-Cystathionine => L-Homocysteine. L-Cystathionine + H2O <=> L-Homocysteine + Ammonia + Pyruvate (R01286, EC 4.4.1.13). Catalysed by cysteine-S-conjugate beta-lyase: metC (AB9L17_14585); cysteine-S-conjugate beta-lyase: AB9L17_19745.
- L-Cysteine <=> Pyruvate. L-Cysteine + H2O <=> Hydrogen sulfide + Pyruvate + Ammonia (R00782, EC 4.4.1.13). Catalysed by cysteine-S-conjugate beta-lyase: metC; cysteine-S-conjugate beta-lyase: AB9L17_19745.
- 3-Sulfino-L-alanine => 3-Sulfinylpyruvate. 3-Sulfino-L-alanine + 2-Oxoglutarate <=> 3-Sulfinylpyruvate + L-Glutamate (R02619, EC 2.6.1.1). Catalysed by aspartate aminotransferase: AB9L17_07870.
- L-Cysteine <=> Mercaptopyruvate. L-Cysteine + 2-Oxoglutarate <=> Mercaptopyruvate + Glutamate (R00896, EC 2.6.1.1). Catalysed by aspartate aminotransferase: AB9L17_07870.
- L-Cysteate <=> 3-Sulfopyruvate. L-Cysteate + 2-Oxoglutarate <=> 3-Sulfopyruvate + L-Glutamate (R02433, EC 2.6.1.1). Catalysed by aspartate aminotransferase: AB9L17_07870.
- L-Cystine => Thiocysteine. L-Cystine + H2O <=> Pyruvate + Ammonia + Thiocysteine (R02408, EC 4.4.1.13). Catalysed by cysteine-S-conjugate beta-lyase: metC; cysteine-S-conjugate beta-lyase: AB9L17_19745.
- O-Phospho-L-serine <=> 3-Phosphonooxypyruvate. O-Phospho-L-serine + 2-Oxoglutarate <=> 3-Phosphonooxypyruvate + L-Glutamate (R04173, EC 2.6.1.52). Catalysed by phosphoserine aminotransferase: serC (AB9L17_16310).
- O-Phospho-L-serine => L-Cysteine. O-Phospho-L-serine + Hydrogen sulfide <=> L-Cysteine + Orthophosphate (R07274, EC 2.5.1.47). Catalysed by cysteine synthase: cysK.
- (2R)-3-Sulfolactate <=> 3-Sulfopyruvate. (2R)-3-Sulfolactate + NAD+ <=> 3-Sulfopyruvate + NADH + H+ (R07136, EC 1.1.1.37). Catalysed by malate dehydrogenase: mdh (AB9L17_08030), mdh (AB9L17_18725).

[Modules complete in this genome]
- Cysteine biosynthesis, serine => cysteine (M00021)
